Glyoxylate and dicarboxylate metabolism - Micromonospora sp. B006
KEGG pathway micb00630
Organism: Micromonospora sp. B006 (Prokaryotes > Bacteria > Actinomycetota > Micromonospora)
Genes are placed on KEGG's reference pathway by orthology. The organism may not use every step.
Class: Metabolism > Carbohydrate metabolism

Glyoxylate cycle (module M00012, partly present)
Step 1: Acetyl-CoA + Oxaloacetate <=> Citrate. Citrate + CoA <=> Acetyl-CoA + H2O + Oxaloacetate (R00351, EC 2.3.3.1). Catalysed by citrate synthase: MicB006_0530, MicB006_5950.
Step 2: Citrate <=> cis-Aconitate. Citrate <=> cis-Aconitate + H2O (R01325, EC 4.2.1.3). Catalysed by aconitate hydratase: MicB006_3265.
Step 3: cis-Aconitate <=> Isocitrate. Isocitrate <=> cis-Aconitate + H2O (R01900, EC 4.2.1.3). Catalysed by aconitate hydratase: MicB006_3265.
Step 4: Isocitrate => Glyoxylate. Reaction R00479. No gene is listed for this step.
Step 5: Acetyl-CoA + Glyoxylate => (S)-Malate. Reaction R00472 or R00473 then R10612. No gene is listed for this step.
Step 6: (S)-Malate <=> Oxaloacetate. (S)-Malate + NAD+ <=> Oxaloacetate + NADH + H+ (R00342, EC 1.1.1.37). Catalysed by malate dehydrogenase: MicB006_4391.

Further reactions
- Acetyl-CoA => Acetoacetyl-CoA. 2 Acetyl-CoA <=> CoA + Acetoacetyl-CoA (R00238, EC 2.3.1.16, 2.3.1.9). Catalysed by acetyl-CoA C-acetyltransferase: MicB006_0960, MicB006_5205, MicB006_5684, MicB006_5686, MicB006_0198, MicB006_4117.
- (2S)-Ethylmalonyl-CoA <=> (2R)-Ethylmalonyl-CoA (R09979, EC 5.1.99.1). Catalysed by methylmalonyl-CoA/ethylmalonyl-CoA epimerase: MicB006_4118.
- (2R)-Ethylmalonyl-CoA <=> (2S)-Methylsuccinyl-CoA (R09292, EC 5.4.99.63). Catalysed by ethylmalonyl-CoA mutase: MicB006_4135.
- Propanoyl-CoA => (S)-Methylmalonyl-CoA. ATP + Propanoyl-CoA + HCO3- <=> ADP + Orthophosphate + (S)-Methylmalonyl-CoA (R01859, EC 6.4.1.3). Catalysed by acetyl-CoA/propionyl-CoA/long-chain acyl-CoA carboxylase, biotin carboxylase, biotin carboxyl carrier protein: MicB006_0869; propionyl-CoA/long-chain acyl-CoA carboxylase carboxyl transferase subunit: MicB006_0887.
- (S)-Methylmalonyl-CoA => (R)-Methylmalonyl-CoA. (R)-Methylmalonyl-CoA <=> (S)-Methylmalonyl-CoA (R02765, EC 5.1.99.1). Catalysed by methylmalonyl-CoA/ethylmalonyl-CoA epimerase: MicB006_4118.
- (R)-Methylmalonyl-CoA <=> Succinyl-CoA (R00833, EC 5.4.99.2). Catalysed by methylmalonyl-CoA mutase, N-terminal domain: MicB006_0847.
- 2-Phosphoglycolate => Glycolate. 2-Phosphoglycolate + H2O <=> Glycolate + Orthophosphate (R01334, EC 3.1.3.18). Catalysed by phosphoglycolate phosphatase: MicB006_0512.
- Glycolate + Oxygen <=> Glyoxylate + Hydrogen peroxide (R00475, EC 1.1.3.15). Catalysed by glycolate dehydrogenase FAD-linked subunit: MicB006_1791; glycolate dehydrogenase FAD-binding subunit: MicB006_0336.
- Hydrogen peroxide => Oxygen. 2 Hydrogen peroxide <=> Oxygen + 2 H2O (R00009, EC 1.11.1.6). Catalysed by catalase: MicB006_5101.
- Glycine => L-Serine. 5,10-Methylenetetrahydrofolate + Glycine + H2O <=> Tetrahydrofolate + L-Serine (R00945, EC 2.1.2.1). Catalysed by glycine hydroxymethyltransferase: MicB006_2519, MicB006_4159.
- Glycine => Ammonia. Glycine + Tetrahydrofolate + NAD+ <=> 5,10-Methylenetetrahydrofolate + Ammonia + CO2 + NADH + H+ (R01221, EC 1.4.1.27). Catalysed by glycine cleavage system P protein (glycine dehydrogenase): MicB006_2267; dihydrolipoyl dehydrogenase: MicB006_3603; glycine cleavage system T protein (aminomethyltransferase): MicB006_3600; glycine cleavage system H protein: MicB006_2277.
- Oxalate => Formate. Oxalate <=> Formate + CO2 (R00522, EC 4.1.1.2). Catalysed by oxalate decarboxylase: MicB006_4185.
- Formate <=> CO2. Formate + NAD+ <=> H+ + CO2 + NADH (R00519, EC 1.17.1.9). Catalysed by formate dehydrogenase major subunit: MicB006_2298; formate dehydrogenase iron-sulfur subunit: MicB006_2297.
- 2-Oxoglutarate + Glyoxylate => 2-Hydroxy-3-oxoadipate. 2-Hydroxy-3-oxoadipate + CO2 <=> 2-Oxoglutarate + Glyoxylate (R00474, EC 2.2.1.5). Catalysed by multifunctional 2-oxoglutarate metabolism enzyme: MicB006_4236.
- Glycolate => Glyoxylate. Glycolate + Acceptor <=> Glyoxylate + Reduced acceptor (R00476, EC 1.1.99.14). Catalysed by glycolate dehydrogenase FAD-linked subunit: MicB006_1791; glycolate dehydrogenase FAD-binding subunit: MicB006_0336.
- L-Glutamate => L-Glutamine. ATP + L-Glutamate + Ammonia <=> ADP + Orthophosphate + L-Glutamine (R00253, EC 6.3.1.2). Catalysed by glutamine synthetase: MicB006_3624, MicB006_3638, MicB006_1476, MicB006_5797.
- D-Glycerate => 2-Phospho-D-glycerate. D-Glycerate + ATP <=> 2-Phospho-D-glycerate + ADP (R08572, EC 2.7.1.165). Catalysed by glycerate 2-kinase: MicB006_3579.
- Acetate => Acetyl-CoA. ATP + Acetate + CoA <=> AMP + Diphosphate + Acetyl-CoA (R00235, EC 6.2.1.1). Catalysed by acetyl-CoA synthetase: MicB006_0438.
- 4-Hydroxy-2-oxoglutarate <=> Pyruvate + Glyoxylate (R00470, EC 4.1.3.42). Catalysed by 2-dehydro-3-deoxyphosphogluconate aldolase / (4S)-4-hydroxy-2-oxoglutarate aldolase: MicB006_2593, MicB006_3083.
- N-Formylderivatives => Formate. Formamide + H2O <=> Formate + Ammonia (R00524, EC 3.5.1.49). Catalysed by formamidase: MicB006_4903.

Modules complete in this genome
- Glycine cleavage system (M00621)
